# Cardiolipin Biosynthesis CL(i-15:0/i-16:0/i-18:0/18:2(9Z,11Z)) (PW545824)

Organism: Mus musculus
Category: Metabolic
Propagated by homology from PW466120

## Description
Cardiolipin (CL) is an important component of the inner mitochondrial membrane where it constitutes about 20% of the total lipid composition. It is essential for the optimal function of numerous enzymes that are involved in mitochondrial energy metabolism (Wikipedia). Cardiolipin biosynthesis occurs mainly in the mitochondria, but there also exists an alternative synthesis route for CDP-diacylglycerol that takes place in the endoplasmic reticulum. This second route may supplement this pathway. All membrane-localized enzymes are coloured dark green in the image. First, dihydroxyacetone phosphate (or glycerone phosphate) from glycolysis is used by the cytosolic enzyme glycerol-3-phosphate dehydrogenase [NAD(+)] to synthesize sn-glycerol 3-phosphate. Second, the mitochondrial outer membrane enzyme glycerol-3-phosphate acyltransferase esterifies an acyl-group to the sn-1 position of sn-glycerol 3-phosphate to form 1-acyl-sn-glycerol 3-phosphate (lysophosphatidic acid or LPA). Third, the enzyme 1-acyl-sn-glycerol-3-phosphate acyltransferase converts LPA into phosphatidic acid (PA or 1,2-diacyl-sn-glycerol 3-phosphate) by esterifying an acyl-group to the sn-2 position of the glycerol backbone. PA is then transferred to the inner mitochondrial membrane to continue cardiolipin synthesis. Fourth, magnesium-dependent phosphatidate cytidylyltransferase catalyzes the conversion of PA into CDP-diacylglycerol. Fifth, CDP-diacylglycerol--glycerol-3-phosphate 3-phosphatidyltransferase synthesizes phosphatidylglycerophosphate (PGP). Sixth, phosphatidylglycerophosphatase and protein-tyrosine phosphatase dephosphorylates PGP to form phosphatidylglycerol (PG). Last, cardiolipin synthase catalyzes the synthesis of cardiolipin by transferring a phosphatidyl group from a second CDP-diacylglycerol to PG. It requires a divalent metal cation cofactor.

## Proteins
Glycerol-3-phosphate dehydrogenase [NAD(+)], cytoplasmic (Gpd1, P13707); Glycerol-3-phosphate dehydrogenase [NAD(+)], cytoplasmic (Gpd1, Q5DTS5); 1-Acyl-sn-glycerol-3-phosphate acyltransferase epsilon (Agpat5, Q9D1E8); 1-acyl-sn-glycerol-3-phosphate acyltransferase epsilon (Agpat5, Q8CGN6); Phosphatidate cytidylyltransferase 2 (Cds2, Q99L43); Phosphatidate cytidylyltransferase 2 (Cds2, Q6NSU1); CDP-diacylglycerol--glycerol-3-phosphate 3-phosphatidyltransferase, mitochondrial (Pgs1, Q8BHF7); CDP-diacylglycerol--glycerol-3-phosphate 3-phosphatidyltransferase, mitochondrial (Pgs1, Q8R4R7); Phosphatidylglycerophosphatase and protein-tyrosine phosphatase 1 (Ptpmt1, Q66GT5); Phosphatidylglycerophosphatase and protein-tyrosine phosphatase 1 (Ptpmt1, Q9D622); Glycerol-3-phosphate acyltransferase; Cardiolipin synthase

## Genes in the diagram
Gpam, Crls1

## Metabolites
CDP-DG(i-15:0/i-16:0); CDP-DG(i-18:0/18:2(9Z,11Z)); Coenzyme A; Cytidine monophosphate; Cytidine triphosphate; Dihydroxyacetone phosphate; Glycerol 3-phosphate; Hydrogen Ion; Isohexadecanoyl-CoA; Isopentadecanoyl-CoA; LysoPA(i-15:0/0:0); NAD; NADH; PG(16:0/16:0); Phosphate; Pyrophosphate; Water

## Reactions among these elements
1. Dihydroxyacetone phosphate + NADH => Glycerol 3-phosphate + NAD; catalysed by Glycerol-3-phosphate dehydrogenase [NAD(+)], cytoplasmic (Gpd1)
2. Isopentadecanoyl-CoA + Glycerol 3-phosphate => Coenzyme A + LysoPA(i-15:0/0:0); catalysed by Glycerol-3-phosphate acyltransferase